One subsystem of Path2Models BMID000000141951, a genome-scale metabolic model of Lactobacillus plantarum (strain ATCC BAA-793 / NCIMB 8826 / WCFS1): 10 reactions and 9 genes.
The model assigns no subsystems; reactions are grouped by the KEGG pathway of their KEGG reaction, so a group may be only a fragment of its pathway. Arrows are two-way because the pipeline did not curate directions.

reaction | equation | compartment | EC | gene rule | PMID
ATP:thiamine-diphosphate phosphotransferase | Thiamin triphosphate + ADP <-> ATP + Thiamine diphosphate | intracellular | 2.7.4.15, 2.7.6.2 | lp_1622 | -
ATP:thiamine diphosphotransferase | H(+) + AMP + Thiamine diphosphate <-> ATP + Thiamine | intracellular | 2.7.6.2 | lp_1622 | -
Thiamin-triphosphate phosphohydrolase | Thiamin triphosphate + H2O <-> H(+) + Thiamine diphosphate + phosphate | intracellular | 3.6.1.28 | lp_1622 | -
L-cysteine:[ThiI] sulfurtransferase | L-cysteine zwitterion + [Enzyme]-cysteine <-> L-alanine zwitterion + [Enzyme]-S-sulfanylcysteine | intracellular | 2.8.1.7 | lp_1470 or lp_2180 or lp_2326 | -
R07461 | [Enzyme]-S-sulfanylcysteine + C15813 <-> C15814 | intracellular | - | lp_2325 | -
ATP:4-methyl-5-(2-hydroxyethyl)-thiazole 2-phosphotransferase | H(+) + ADP + 4-methyl-5-(2-phosphonatooxyethyl)thiazole(2-) <-> ATP + 5-(2-hydroxyethyl)-4-methylthiazole | intracellular | 2.7.1.50 | lp_0113 | -
ATP:4-amino-2-methyl-5-phosphomethylpyrimidine phosphotransferase | 2-Methyl-4-amino-5-hydroxymethylpyrimidine diphosphate + ADP <-> ATP + 4-amino-2-methyl-5-phosphonatomethylpyrimidine(2-) | intracellular | 2.7.4.7 | lp_0114 | -
ATP:4-amino-5-hydroxymethyl-2-methylpyrimidine 5-phosphotransferase | H(+) + ADP + 4-amino-2-methyl-5-phosphonatomethylpyrimidine(2-) <-> ATP + 4-amino-5-hydroxymethyl-2-methylpyrimidine | intracellular | 2.7.1.49 | lp_0114 | -
2-methyl-4-amino-5-hydroxymethylpyrimidine-diphosphate:4-methyl-5-(2-phosphoethyl)-thiazole 2-methyl-4-aminopyridine-5-methenyltransferase | H(+) + 2-Methyl-4-amino-5-hydroxymethylpyrimidine diphosphate + 4-methyl-5-(2-phosphonatooxyethyl)thiazole(2-) <-> diphosphate(3-) + thiamine(1+) monophosphate(2-) | intracellular | 2.5.1.3 | lp_0115 | -
1-Deoxy-D-xylulose-5-phosphate pyruvate-lyase (carboxylating) | H(+) + pyruvate + D-glyceraldehyde 3-phosphate <-> CO(2) + 1-deoxy-D-xylulose 5-phosphate(2-) | intracellular | 2.2.1.7 | lp_2610 | -

Subsystem: Thiamine metabolism